AGORA2 Enterococcus durans ATCC 6056: Thiamine metabolism
Organism: Enterococcus durans ATCC 6056
7 reactions and 10 genes.

1. tRNA uracil 4-sulfurtransferase
   Adenylyl-[ThiS protein] + S-sulfanylcysteine-[IscS protein] + NADPH <=> AMP + HS-[IscS protein] + NADP+ + Thiocarboxy-[ThiS protein]  (cytosol)
   Genes: 1140001.4.1364_15.peg

2. thiazole phosphate synthesis
   ATP + L-cysteine + 1-deoxy-D-xylulose 5-phosphate + L-tyrosine => 4-Hydroxy-benzyl alcohol + 4-Methyl-5-(2-phosphoethyl)-thiazole + L-alanine + AMP + CO2 + H2O + H+ + Diphosphate  (cytosol)
   Genes: unknown genes and (g.29871.CDS.424 or g.29871.CDS.1526 or g.29871.CDS.1159) and unknown genes

3. Thiamin Pyrophosphokinase (Ec 2.7.6.2)
   ATP + Thiamin => AMP + H+ + Thiamine diphosphate  (cytosol)
   Genes: g.29871.CDS.2357

4. thiaminase, EC 3.5.99.2
   H2O + Thiamin => 4-Amino-5-hydroxymethyl-2-methylpyrimidine + 4-Methyl-5-(2-hydroxyethyl)-thiazole + H+  (cytosol)
   Genes: g.29871.CDS.1044

5. hydroxymethylpyrimidine kinase (ATP), EC 2.7.1.49
   4-Amino-5-hydroxymethyl-2-methylpyrimidine + ATP => 4-Amino-2-methyl-5-phosphomethylpyrimidine + ADP + H+  (cytosol)
   Genes: 1140001.3.peg.486 or 1140001.3.peg.910

6. phosphomethylpyrimidine kinase, EC 2.7.4.7
   4-Amino-2-methyl-5-phosphomethylpyrimidine + ATP => 2-Methyl-4-amino-5-hydroxymethylpyrimidine diphosphate + ADP  (cytosol)
   Genes: 1140001.4.2692_18.peg

7. thiamine-phosphate kinase, EC 2.7.4.16
   ATP + Thiamin monophosphate => ADP + Thiamine diphosphate  (cytosol)
   Genes: g.29871.CDS.50

Genes: 1140001.3.peg.486, 1140001.3.peg.910, 1140001.4.2692_18.peg, 1140001.4.1364_15.peg, g.29871.CDS.424, g.29871.CDS.1526, g.29871.CDS.1159, g.29871.CDS.2357, g.29871.CDS.1044, g.29871.CDS.50